One subsystem of AGORA2 Staphylococcus aureus M1531, a genome-scale metabolic model of Staphylococcus aureus M1531, version 2.01: 11 reactions and 11 genes.

reaction | equation | compartment | EC | gene rule | PMID
3-deoxy-D-arabino-heptulosonate 7-phosphate synthetase | D-Erythrose 4-phosphate + H2O + Phosphoenolpyruvate => 2-Dehydro-3-deoxy-D-arabino-heptonate 7-phosphate + phosphate | cytosol | 4.1.2.15 | unknown gene and UEG_RS11505 and unknown gene | -
3-dehydroquinate synthase | 2-Dehydro-3-deoxy-D-arabino-heptonate 7-phosphate => 3-Dehydroquinate + phosphate | cytosol | 4.2.3.4 | UEG_RS10200 | -
3-dehydroquinate dehydratase, irreversible | 3-Dehydroquinate => 3-Dehydroshikimate + H2O | cytosol | 4.2.1.10 | UEG_RS07415 | -
shikimate dehydrogenase | 3-Dehydroshikimate + H+ + NADPH <=> NADP+ + Shikimate | cytosol | 1.1.1.25 | UEG_RS10830 | -
shikimate kinase | ATP + Shikimate => ADP + H+ + Shikimate 5-phosphate | cytosol | 2.7.1.71 | 1158500.3.1309_1.peg | -
3-phosphoshikimate 1-carboxyvinyltransferase | Phosphoenolpyruvate + Shikimate 5-phosphate <=> 5-O-(1-Carboxyvinyl)-3-phosphoshikimate + phosphate | cytosol | 2.5.1.19 | 1158500.3.1232_6.peg | -
chorismate synthase | 5-O-(1-Carboxyvinyl)-3-phosphoshikimate => chorismate + phosphate | cytosol | 4.2.3.5 | 1158500.3.1234.peg | -
chorismate mutase | chorismate => Prephenate | cytosol | 5.4.99.5 | 1158500.3.1503_10.peg | -
L-arogenate:2-oxoglutarate aminotransferase | L-Arogenate + Oxaloacetate <=> L-aspartate + Prephenate | cytosol | 2.6.1.57 | 1158500.3.1700_21.peg or 1158500.3.563_17.peg | -
prephenate dehydratase | H+ + Prephenate => CO2 + H2O + keto-phenylpyruvate | cytosol | 4.2.1.51 | 1158500.3.1679_13.peg | -
Phenylalanine Transaminase | 2-Oxoglutarate + L-phenylalanine <=> L-glutamate + keto-phenylpyruvate | cytosol | 2.6.1.1, 2.6.1.42, 2.6.1.5, 2.6.1.57, 2.6.1.58, 2.6.1.9 | 1158500.3.1700_21.peg or 1158500.3.563_17.peg | -

Subsystem: Phenylalanine metabolism